iaz_sbml3 (SystemsBioinformatics/cbmpy): genome-scale metabolic model of Saccharomyces cerevisiae S288C
File iaz_sbml3.xml in the GitHub repository SystemsBioinformatics/cbmpy.
Model iAZ900 (iAZ900 (updated from PMID: 21190580 with breaking some cycles)) generated with CBMPy (0.7.0.284) on Sat, 09 May 2015 23:28:36.

The model has 1597 reactions, 1404 metabolites and 844 genes. Metabolites by compartment: cytosol 640, extra_organism 334, mitochondria 241, peroxisome 80, nucleus 40, endoplasmic_Reticulum 28, vacuole 24, Golgi_Apparatus 17.
The model file names no subsystems; reactions are grouped by the subsystem or pathway that their identifiers have in BiGG, VMH, KEGG or MetaCyc, so a group may be only a fragment of its pathway.

Subsystems (reactions, genes):
- Exchange and demand reactions: 167, 0
- Transport, extracellular: 130, 87
- Transport, Mitochondrial: 119, 22
- Nucleotide Salvage Pathway: 92, 37
- Sphingolipid metabolism: 59, 18
- Cofactor and Prosthetic Group Biosynthesis: 56, 42
- Reactions with no subsystem: 46, 45
- Transport, Peroxisomal: 43, 4
- Alternate Carbon Metabolism: 37, 56
- Arginine and proline metabolism: 36, 26
- Fatty Acid Degradation: 35, 10
- Phospholipid Biosynthesis: 34, 33
- Sterol Metabolism: 33, 22
- tRNA charging: 33, 35
- Transport: 28, 22
- Transport, Nuclear: 28, 0
- Purine and Pyrimidine Biosynthesis: 27, 27
- Tyrosine, Tryptophan, and Phenylalanine Metabolism: 27, 27
- Fatty Acid Metabolism: 27, 22
- Complex Alcohol Metabolism: 26, 18
- Transport, Vacuolar: 26, 10
- Fatty acid biosynthesis: 24, 12
- Folate Metabolism: 20, 16
- Valine, leucine, and isoleucine metabolism: 20, 12
- Pyruvate metabolism: 19, 26
- Citric Acid Cycle: 17, 24
- Glycolysis / Gluconeogenesis: 17, 31
- Transport, Endoplasmic Reticular: 16, 0
- Methionine Metabolism: 16, 15
- Threonine and Lysine Metabolism: 14, 10
- Oxidative Phosphorylation: 13, 31
- Pentose phosphate pathway: 12, 13
- Glutamate metabolism: 11, 10
- Histidine metabolism: 11, 13
- Tryptophan metabolism: 10, 9
- Galactose metabolism: 10, 6
- Pantothenate and CoA biosynthesis: 10, 7
- NAD Biosynthesis: 10, 9
- Quinone Biosynthesis: 9, 9
- Thiamine metabolism: 9, 2
- Glycine and Serine Metabolism: 9, 14
- Glycerolipid metabolism: 8, 13
- Anaplerotic Reactions: 8, 8
- Alanine and Aspartate Metabolism: 8, 8
- Glycine, serine and threonine metabolism: 7, 6
- Other Amino Acid Metabolism: 7, 9
- Glycoprotein Metabolism: 7, 15
- Sterol Biosynthesis: 7, 5
- Inositol phosphate metabolism: 7, 3
- Tyrosine metabolism: 7, 3
- Fatty acid elongation: 6, 4
- Fructose and mannose metabolism: 6, 7
- Riboflavin metabolism: 6, 7
- Phospholipid Metabolism: 6, 6
- Transport, Golgi Apparatus: 6, 2
- Glycerophospholipid metabolism: 6, 6
- Methylglyoxal Metabolism: 5, 4
- Urea cycle/amino group metabolism: 5, 5
- Cysteine Metabolism: 5, 8
- Ubiquinone Biosynthesis: 5, 0
- Nucleotides: 5, 6
- Cholesterol metabolism: 5, 5
- NAD Metabolism: 4, 2
- Heme Biosynthesis: 4, 2
- Fatty acid activation: 4, 3
- Glycine, serine, alanine, and threonine metabolism: 4, 2
- Fatty acid oxidation: 3, 2
- Cell Envelope Biosynthesis: 3, 5
- Porphyrin and chlorophyll metabolism: 3, 5
- Starch and sucrose metabolism: 3, 10
- Purine metabolism: 3, 3
- Nitrogen metabolism: 3, 4
- Pentose and glucuronate interconversions: 2, 2
- Proline Metabolism: 2, 1
- Aminosugars metabolism: 2, 2
- Glutathione metabolism: 2, 6
- Membrane Lipid Metabolism: 2, 2
- Arabinose Metabolism: 2, 2
- Transport of unknown mechanism: 2, 0
- Butanoate metabolism: 2, 1
- Vitamin B6 metabolism: 2, 1
- Purine synthesis: 2, 2
- Nucleotide Metabolism: 1, 2
- Biomass and maintenance functions: 1, 0
- Nicotinate and nicotinamide metabolism: 1, 1
- Lysine metabolism: 1, 0
- Methane metabolism: 1, 3
- --: 1, 0
- Fatty acid synthesis: 1, 1
- Propanoate metabolism: 1, 0
- Aromatic Compounds Degradation, Phenylacetyl CoA Catabolom: 1, 4
- Asparagine metabolism: 1, 4
- ROS Detoxification: 1, 1
- D-Alanine metabolism: 1, 0
- Terpenoid backbone biosynthesis: 1, 0
- GlycolysisGluconeogenesis: 1, 1
- TCA cycle: 1, 2
- Steroid biosynthesis: 1, 1
- Cofactor and Prosthetic Group Metabolism: 1, 3
- Carnitine shuttle: 1, 2
- Pyridoxine Metabolism: 1, 1
- Biotin metabolism: 1, 1
- Xylose Metabolism: 1, 1
- IMP Biosynthesis: 1, 1
- Methionine and cysteine metabolism: 1, 0
- Pyrimidine metabolism: 1, 1
- C5-Branched dibasic acid metabolism: 1, 2

Biomass reaction biomass_core: 1.1348 1 3 beta D Glucan + 1.1348 1 6 beta D Glucan + 0.4588 L Alanyl tRNA Ala + 0.046 AMP + 0.1607 L Arginyl tRNA Arg + 0.1017 L Asparaginyl tRNA Asn + 0.2975 L Aspartyl tRNA Asp + 59.276 ATP + 0.0447 CMP + 0.0066 L Cysteinyl tRNA Cys + 0.0036 dAMP + 0.0024 dCMP + 0.0024 dGMP + 0.0036 dTMP + 0.0007 Sterol hypothetical compound + 0.1054 L Glutaminyl tRNA Gln + 0.3018 L Glutamyl tRNA Glu + 0.2904 Glycyl tRNA Gly + 0.5185 glycogen + 0.046 GMP + 59.276 H2O + 0.0663 L Histidyl tRNA His + 0.1927 L Isoleucyl tRNA Ile + 0.2964 L Leucyl tRNA Leu + 0.2862 L Lysine tRNA Lys + 0.8079 Mannan + 0.0507 L Methionyl tRNA Met + 6e-06 Phosphatidate yeast specific + 6e-05 Pohsopholipid hypothetical compound + 4.5e-05 phosphatidylethanolamine yeast specific + 0.1339 L Phenylalanyl tRNA Phe + 0.1647 L Prolyl tRNA Pro + 1.7e-05 phosphatidylserine yeast specific + 5.3e-05 phosphatidyl 1D myo inositol yeast specific + 0.00099 Riboflavin + 0.1854 L Seryl tRNA Ser + 0.02 Sulfate + 0.1914 L Threonyl tRNA Thr + 6.6e-05 triglyceride yeast specific + 0.0284 L Tryptophanyl tRNA Trp + 0.102 L Tyrosyl tRNA Tyr + 0.0599 UMP + 0.2646 L Valyl tRNA Val + 0.0015 zymosterol => 59.276 ADP + 58.7 H + 59.305 Phosphate + 0.4588 tRNA Ala + 0.1607 tRNA Arg + 0.1017 tRNA Asn + 0.2975 tRNA Asp + 0.0066 tRNA Cys + 0.1054 tRNA Gln + 0.3018 tRNA Glu + 0.2904 tRNA Gly + 0.0663 tRNA His + 0.1927 tRNA Ile + 0.2964 tRNA Leu + 0.2862 tRNA Lys + 0.0507 tRNA Met + 0.1339 tRNA Phe + 0.1647 tRNA Pro + 0.1854 tRNA Ser + 0.1914 tRNA Thr + 0.0284 tRNA Trp + 0.102 tRNA Tyr + 0.2646 tRNA Val

Biomass reaction biomass_wildType: 1.1348 1 3 beta D Glucan + 1.1348 1 6 beta D Glucan + 0.4588 L Alanyl tRNA Ala + 0.046 AMP + 0.1607 L Arginyl tRNA Arg + 0.1017 L Asparaginyl tRNA Asn + 0.2975 L Aspartyl tRNA Asp + 59.276 ATP + 0.0447 CMP + 0.0066 L Cysteinyl tRNA Cys + 0.0036 dAMP + 0.0024 dCMP + 0.0024 dGMP + 0.0036 dTMP + 0.0007 Sterol hypothetical compound + 0.1054 L Glutaminyl tRNA Gln + 0.3018 L Glutamyl tRNA Glu + 0.2904 Glycyl tRNA Gly + 0.5185 glycogen + 0.046 GMP + 59.276 H2O + 0.0663 L Histidyl tRNA His + 0.1927 L Isoleucyl tRNA Ile + 0.2964 L Leucyl tRNA Leu + 0.2862 L Lysine tRNA Lys + 0.8079 Mannan + 0.0507 L Methionyl tRNA Met + 6e-06 Phosphatidate yeast specific + 6e-05 Pohsopholipid hypothetical compound + 4.5e-05 phosphatidylethanolamine yeast specific + 0.1339 L Phenylalanyl tRNA Phe + 0.1647 L Prolyl tRNA Pro + 1.7e-05 phosphatidylserine yeast specific + 5.3e-05 phosphatidyl 1D myo inositol yeast specific + 0.00099 Riboflavin + 0.1854 L Seryl tRNA Ser + 0.02 Sulfate + 0.1914 L Threonyl tRNA Thr + 0.0234 Trehalose + 6.6e-05 triglyceride yeast specific + 0.0284 L Tryptophanyl tRNA Trp + 0.102 L Tyrosyl tRNA Tyr + 0.0599 UMP + 0.2646 L Valyl tRNA Val + 0.0015 zymosterol => 59.276 ADP + 58.7 H + 59.305 Phosphate + 0.4588 tRNA Ala + 0.1607 tRNA Arg + 0.1017 tRNA Asn + 0.2975 tRNA Asp + 0.0066 tRNA Cys + 0.1054 tRNA Gln + 0.3018 tRNA Glu + 0.2904 tRNA Gly + 0.0663 tRNA His + 0.1927 tRNA Ile + 0.2964 tRNA Leu + 0.2862 tRNA Lys + 0.0507 tRNA Met + 0.1339 tRNA Phe + 0.1647 tRNA Pro + 0.1854 tRNA Ser + 0.1914 tRNA Thr + 0.0284 tRNA Trp + 0.102 tRNA Tyr + 0.2646 tRNA Val